Vitamin B6 metabolism in Streptococcus pyogenes str. Manfredo
Subsystem of 160491.19 (emmamglass/Bacterial_Pathogens_GENRE_Database), a genome-scale metabolic model of Streptococcus pyogenes str. Manfredo. It holds 6 reactions and 3 genes.
The model file names no subsystems; reactions are grouped by the subsystem or pathway that their identifiers have in BiGG, VMH, KEGG or MetaCyc, so a group may be only a fragment of its pathway.
Identifiers like spf:SpyM50238 are KEGG genes, often of other species, which seem to stand in for this genome's matching genes.

1. Rxnbwi-11.D (rxn38691_c), EC 2.7.1.35
   Pyridoxal + ATP <=> Pyridoxal phosphate + ADP + H+  (cytosol)
   Genes: spf:SpyM50238 or spf:SpyM50875

2. 2.7.1.35 (Plastidal) (rxn38692_c), EC 2.7.1.-
   Pyridoxol + ATP <=> Pyridoxine phosphate + ADP + H+  (cytosol)
   Genes: spf:SpyM50238 or spf:SpyM50875

3. 2.7.1.35 (Plastidal) (rxn38694_c)
   PM + ATP <=> Pyridoxamine phosphate + ADP + H+  (cytosol)
   Genes: spf:SpyM50238 or spf:SpyM50875

4. NAD-dependent threonine 4-phosphate dehydrogenase (rxn03951_c), EC 1.1.1.262
   4-(Phosphonooxy)-threonine + NAD <=> 2-Amino-3-oxo-4-phosphonooxybutyrate + NADH + H+  (cytosol)
   Genes: rhj:HZY79_12550

5. rxn05116 (rxn05116_c)
   H+ + 2-Amino-3-oxo-4-phosphonooxybutyrate => 3-Amino-2-oxopropyl phosphate + CO2  (cytosol)
   Genes: rhj:HZY79_12550

6. Pyridoxal 5-Phosphate Synthase (rxn05144_c)
   L-Glutamine + Glyceraldehyde3-phosphate + D-Ribulose5-phosphate => 3 H2O + Phosphate + Pyridoxal phosphate + L-Glutamate + H+  (cytosol)